One subsystem of 93061.132 (emmamglass/PATHGENN), a genome-scale metabolic model of Staphylococcus aureus subsp. aureus NCTC 8325: 16 reactions and 20 genes.
The model file names no subsystems; reactions are grouped by the subsystem or pathway that their identifiers have in BiGG, VMH, KEGG or MetaCyc, so a group may be only a fragment of its pathway.
The model names genes by KEGG entries, such as sac:SACOL1770. These are probably homologs, not this organism's own genes.

reaction | equation | compartment | EC | gene rule | PMID
Glycerophosphodiester phosphodiesterase (Glycerophosphoethanolamine) | H2O + Glycerophosphoethanolamine → H+ + Glycerol-3-phosphate + Aminoethanol | cytosol | 3.1.4.2, 3.1.4.46 | sac:SACOL1770 or sau:SA0820 or sac:SACOL1130 or sac:SACOL0207 or bcf:bcf_13095 | -
RXN-6841 | FAD + Glycerol-3-phosphate ⇌ Glycerone-phosphate + FADH2 | cytosol | 1.1.5.3, 1.1.99.5 | sau:SA1142 | -
1.1.1.8-RXN | NAD + Glycerol-3-phosphate ⇌ NADH + H+ + Glycerone-phosphate | cytosol | 1.1.1.8, 1.1.1.94 | sam:MW1363 | -
Glycerol-3-Phosphate Dehydrogenase (Nad(P)+)-(Nadp) | NADP + Glycerol-3-phosphate ⇌ NADPH + H+ + Glycerone-phosphate | cytosol | 1.1.1.94 | sam:MW1363 | -
Geranylgeranyl Diphosphate:Sn-Glyceryl Phosphate Geranylgeranyltransferase | Geranylgeranyl diphosphate + Glycerol-3-phosphate → sn-3-O-(Geranylgeranyl)glycerol 1-phosphate + PPi + H+ | cytosol | 2.5.1.41 | mez:Mtc_2486 | -
Phosphatidylglycerol cholinephosphohydrolase | Phosphatidylglycerol + H2O ⇌ H+ + Glycerol-3-phosphate + 1,2-Diacyl-sn-glycerol | cytosol | 3.1.4.3 | sam:MW1940 or suf:SARLGA251_18220 | -
CTP:sn-glycerol-3-phosphate cytidylyltransferase | CTP + Glycerol-3-phosphate ⇌ CDPglycerol + PPi | cytosol | 2.7.7.39 | sau:SA0597 | -
CDPdiacylglycerol:sn-glycerol-3-phosphate 3-phosphatidyltransferase | CDP-diacylglycerol + Glycerol-3-phosphate ⇌ CMP + H+ + Phosphatidylglycerophosphate | cytosol | 2.7.8.5 | sau:SA1126 | -
Phosphatidylglycerophosphate phosphohydrolase | Phosphatidylglycerophosphate + H2O ⇌ Phosphate + Phosphatidylglycerol | cytosol | 3.1.3.27 | pit:PIN17_A0288 | -
cardiolipin synthase | 2 Phosphatidylglycerol ⇌ Cardiolipin + Glycerol | cytosol | 2.7.8.- | sau:SA1891 or sac:SACOL1351 | -
Phosphatidylethanolamine Ethanolaminephosphohydrolase | Phosphatidylethanolamine + H2O ⇌ Phosphoethanolamine + H+ + 1,2-Diacyl-sn-glycerol | cytosol | 3.1.4.3 | sam:MW1940 or suf:SARLGA251_18220 | -
Phosphatidylethanolamine phosphatidohydrolase | H2O + Phosphatidylethanolamine ⇌ H+ + Aminoethanol + 1,2-diacyl-sn-glycerol 3-phosphate | cytosol | 3.1.4.4 | tbd:Tbd_1474 | -
Phosphatidylcholine phosphatidohydrolase | Lecithin + H2O ⇌ H+ + Choline + 1,2-diacyl-sn-glycerol 3-phosphate | cytosol | 3.1.4.4 | tbd:Tbd_1474 | -
CTP:phosphatidate cytidyltransferase | CTP + 1,2-diacyl-sn-glycerol 3-phosphate ⇌ PPi + CDP-diacylglycerol | cytosol | 2.7.7.41 | sau:SA1104 | -
Sn-Glycero-3-Phosphocholine Glycerophosphohydrolase | Glycerophosphocholine + H2O → Choline + H+ + Glycerol-3-phosphate | cytosol | 3.1.4.2, 3.1.4.46 | sac:SACOL1770 or sau:SA0820 or sac:SACOL1130 or sac:SACOL0207 or bcf:bcf_13095 | -
Phsophatidyl-L-serine carboxy-lyase | ps_BS + H+ ⇌ CO2 + Phosphatidylethanolamine | cytosol | 4.1.1.65 | lst:LSS_02669 or tth:TT_C0815 or lbl:LBL_1850 | -

Genes: sac:SACOL1770, sau:SA0820, sac:SACOL1130, sac:SACOL0207, bcf:bcf_13095, sau:SA1142, mez:Mtc_2486, sau:SA1891, sac:SACOL1351, sam:MW1940, suf:SARLGA251_18220, sau:SA0597, lst:LSS_02669, tth:TT_C0815, lbl:LBL_1850, tbd:Tbd_1474, pit:PIN17_A0288, sau:SA1126, sam:MW1363, sau:SA1104

Subsystem: Glycerophospholipid metabolism